Pathway: Phosphonate and phosphinate metabolism - Burkholderia multivorans ATCC 17616 (JGI)
KEGG pathway bmu00440
Organism: Burkholderia multivorans ATCC 17616 (JGI) (Prokaryotes > Bacteria > Betaproteobacteria > Burkholderia)
The steps and any description are KEGG's general ones. This genome's genes are matched to them by orthology.
Class: Metabolism > Metabolism of other amino acids

Reactions
  Phosphoenolpyruvate <=> 3-Phosphonopyruvate (R00661, EC 5.4.2.9). Catalysed by phosphoenolpyruvate phosphomutase: Bmul_4471.
  3-Phosphonopyruvate => Phosphonoacetaldehyde. 3-Phosphonopyruvate <=> Phosphonoacetaldehyde + CO2 (R04053, EC 4.1.1.82). Catalysed by phosphonopyruvate decarboxylase: Bmul_4472.
  Phosphonoacetaldehyde => Phosphonoacetate. Phosphonoacetaldehyde + NAD+ + H2O <=> Phosphonoacetate + NADH + H+ (R04251, EC 1.2.1.-). Catalysed by phosphonoacetaldehyde dehydrogenase: Bmul_3133, Bmul_4512, Bmul_3428.
  Phosphonoacetate => Acetate. Phosphonoacetate + H2O <=> Acetate + Orthophosphate (R00318, EC 3.11.1.2). Catalysed by phosphonoacetate hydrolase: Bmul_3134, Bmul_3427.
  2-Aminoethylphosphonate => Phosphonoacetaldehyde. 2-Aminoethylphosphonate + Pyruvate <=> Phosphonoacetaldehyde + L-Alanine (R04152, EC 2.6.1.37). Catalysed by 2-aminoethylphosphonate-pyruvate transaminase: Bmul_3422, Bmul_3138, Bmul_4473.
